Cardiolipin Biosynthesis CL(15:0/a-17:0/i-18:0/23:0) (SMP0300778)

Organism: Mus musculus
Category: Metabolite Pathway / Metabolic

Summary
Cardiolipin (CL) is an important component of the inner mitochondrial membrane where it constitutes about 20% of the total lipid composition. It is essential for the optimal function of numerous enzymes that are involved in mitochondrial energy metabolism (Wikipedia). Cardiolipin biosynthesis occurs mainly in the mitochondria, but there also exists an alternative synthesis route for CDP-diacylglycerol that takes place in the endoplasmic reticulum. This second route may supplement this pathway. All membrane-localized enzymes are coloured dark green in the image. First, dihydroxyacetone phosphate (or glycerone phosphate) from glycolysis is used by the cytosolic enzyme glycerol-3-phosphate dehydrogenase [NAD(+)] to synthesize sn-glycerol 3-phosphate. Second, the mitochondrial outer membrane enzyme glycerol-3-phosphate acyltransferase esterifies an acyl-group to the sn-1 position of sn-glycerol 3-phosphate to form 1-acyl-sn-glycerol 3-phosphate (lysophosphatidic acid or LPA). Third, the enzyme 1-acyl-sn-glycerol-3-phosphate acyltransferase converts LPA into phosphatidic acid (PA or 1,2-diacyl-sn-glycerol 3-phosphate) by esterifying an acyl-group to the sn-2 position of the glycerol backbone. PA is then transferred to the inner mitochondrial membrane to continue cardiolipin synthesis. Fourth, magnesium-dependent phosphatidate cytidylyltransferase catalyzes the conversion of PA into CDP-diacylglycerol. Fifth, CDP-diacylglycerol--glycerol-3-phosphate 3-phosphatidyltransferase synthesizes phosphatidylglycerophosphate (PGP). Sixth, phosphatidylglycerophosphatase and protein-tyrosine phosphatase dephosphorylates PGP to form phosphatidylglycerol (PG). Last, cardiolipin synthase catalyzes the synthesis of cardiolipin by transferring a phosphatidyl group from a second CDP-diacylglycerol to PG. It requires a divalent metal cation cofactor.

Reactions among these elements
1. Dihydroxyacetone phosphate + NADH => Glycerol 3-phosphate + NAD; catalysed by Glycerol-3-phosphate dehydrogenase [NAD(+)], cytoplasmic (Gpd1)
2. CDP-DG(15:0/15:0) + Glycerol 3-phosphate => PGP(15:0/15:0) + Cytidine monophosphate; catalysed by CDP-diacylglycerol--glycerol-3-phosphate 3-phosphatidyltransferase, mitochondrial

Proteins
Glycerol-3-phosphate dehydrogenase [NAD(+)], cytoplasmic (Gpd1, P13707); Glycerol-3-phosphate dehydrogenase [NAD(+)], cytoplasmic (Gpd1, Q5DTS5); 1-Acyl-sn-glycerol-3-phosphate acyltransferase epsilon (Agpat5, Q9D1E8); 1-acyl-sn-glycerol-3-phosphate acyltransferase epsilon (Agpat5, Q8CGN6); Phosphatidate cytidylyltransferase 2 (Cds2, Q99L43); Phosphatidate cytidylyltransferase 2 (Cds2, Q6NSU1); CDP-diacylglycerol--glycerol-3-phosphate 3-phosphatidyltransferase, mitochondrial (Pgs1, Q8BHF7); CDP-diacylglycerol--glycerol-3-phosphate 3-phosphatidyltransferase, mitochondrial (Pgs1, Q8R4R7); Phosphatidylglycerophosphatase and protein-tyrosine phosphatase 1 (Ptpmt1, Q66GT5); Phosphatidylglycerophosphatase and protein-tyrosine phosphatase 1 (Ptpmt1, Q9D622); Glycerol-3-phosphate acyltransferase; Cardiolipin synthase

Genes in the diagram
Gpam, Crls1

Metabolites
CDP-DG(15:0/15:0); Coenzyme A; Cytidine monophosphate; Cytidine triphosphate; Dihydroxyacetone phosphate; Glycerol 3-phosphate; Hydrogen Ion; LysoPA(15:0/0:0); NAD; NADH; Oleoyl-CoA; PA(15:0/15:0); PG(16:0/16:0); PGP(15:0/15:0); Phosphate; Pyrophosphate; Tetradecanoyl-CoA ; Water

References
PMID 3027100, PMID 3755721, PMID 3015943, PMID 1721057, PMID 16682971, PMID 16141072